AGORA2 Roseburia intestinalis L1 82: Unassigned
Organism: Roseburia intestinalis L1 82
4 reactions and 5 genes.

1. Oxaloacetate Decarboxylase (OAADC), EC 1.1.1.38, 1.1.1.40, 4.1.1.-, 4.1.1.3
   H+ + Oxaloacetate => CO2 + Pyruvate  (cytosol)
   Genes: 536231.5.peg.2628 and 536231.5.peg.2629 and 536231.5.peg.2630
   KEGG R00219; MetaNetX MNXR102097

2. ATP:(R)-Glycerate 3-Phosphotransferase Ec:2.7.1.31 (r0339)
   ATP + D-glycerate => 3-Phospho-D-glycerate + ADP + H+  (cytosol)
   Genes: 536231.5.peg.1472
   MetaNetX MNXR2756

3. Isocitrate:NADP+ Oxidoreductase (Decarboxylating) Ec:1.1.1.42 (r0422)
   Isocitrate + NADP+ <=> oxalatosuccinate(3-) + H+ + NADPH  (cytosol)
   Genes: 536231.5.peg.3748
   KEGG R01899; MetaNetX MNXR105340

4. Oxalosuccinate:NADP+ Oxidoreductase (Decarboxylating) Ec:1.1.1.42 (r0082)
   oxalatosuccinate(3-) + H+ => 2-Oxoglutarate + CO2  (cytosol)
   Genes: 536231.5.peg.3748
   KEGG R00268; MetaNetX MNXR105305

Genes: 536231.5.peg.2628, 536231.5.peg.2629, 536231.5.peg.2630, 536231.5.peg.3748, 536231.5.peg.1472